A KEGG organism pathway
Organism: Azospirillum thermophilum (Prokaryotes > Bacteria > Alphaproteobacteria > Azospirillum)
Projected from a reference pathway through KEGG orthologs, so not all of it need apply to this organism.

## Reactions
  2-Hydroxy-2,4-pentadienoate => 4-Hydroxy-2-oxopentanoate. 2-Hydroxy-2,4-pentadienoate + H2O <=> 4-Hydroxy-2-oxopentanoate (R02601, EC 4.2.1.80). Catalysed by 2-keto-4-pentenoate hydratase: DEW08_19545, DEW08_25335.
  Acetaldehyde => Acetyl-CoA. Acetaldehyde + CoA + NAD+ <=> Acetyl-CoA + NADH + H+ (R00228, EC 1.2.1.10). Catalysed by acetaldehyde dehydrogenase / alcohol dehydrogenase: DEW08_05745.
  trans-3-Hydroxycinnamate => trans-2,3-Dihydroxycinnamate. trans-3-Hydroxycinnamate + Oxygen + NADH + H+ <=> trans-2,3-Dihydroxycinnamate + H2O + NAD+ (R06787, EC 1.14.13.127). Catalysed by 3-(3-hydroxy-phenyl)propionate hydroxylase: DEW08_07780.
  2-Oxo-2,3-dihydrofuran-5-acetate => 3-Oxoadipate. 2-Oxo-2,3-dihydrofuran-5-acetate + H2O <=> 3-Oxoadipate (R02991, EC 3.1.1.24). Catalysed by 3-oxoadipate enol-lactonase: pcaD (DEW08_28265).
  3,4-Dihydroxybenzoate => 3-Carboxy-cis,cis-muconate. 3,4-Dihydroxybenzoate + Oxygen <=> 3-Carboxy-cis,cis-muconate (R01631, EC 1.13.11.3). Catalysed by protocatechuate 3,4-dioxygenase, alpha subunit: pcaG (DEW08_28245); protocatechuate 3,4-dioxygenase, beta subunit: pcaH (DEW08_28250).
  3-Carboxy-cis,cis-muconate => 2-Carboxy-2,5-dihydro-5-oxofuran-2-acetate. 2-Carboxy-2,5-dihydro-5-oxofuran-2-acetate <=> 3-Carboxy-cis,cis-muconate (R03307, EC 5.5.1.2). Catalysed by 3-carboxy-cis,cis-muconate cycloisomerase: DEW08_28255.
  2-Carboxy-2,5-dihydro-5-oxofuran-2-acetate => 2-Oxo-2,3-dihydrofuran-5-acetate. 2-Carboxy-2,5-dihydro-5-oxofuran-2-acetate <=> 2-Oxo-2,3-dihydrofuran-5-acetate + CO2 (R03470, EC 4.1.1.44). Catalysed by 4-carboxymuconolactone decarboxylase: pcaC (DEW08_28260).
  4-Hydroxybenzoate => 3,4-Dihydroxybenzoate. 4-Hydroxybenzoate + Oxygen + NADPH + H+ <=> 3,4-Dihydroxybenzoate + NADP+ + H2O (R01298, EC 1.14.13.2). Catalysed by p-hydroxybenzoate 3-monooxygenase: pobA (DEW08_28325).
  Phenol => 4-Hydroxybenzoate. 4-Hydroxybenzoate <=> Phenol + CO2 (R01238, EC 4.1.1.61). Catalysed by flavin prenyltransferase: DEW08_13485.
  epsilon-Caprolactone => 6-Hydroxyhexanoic acid. epsilon-Caprolactone + H2O <=> 6-Hydroxyhexanoic acid (R03751, EC 3.1.1.17). Catalysed by gluconolactonase: DEW08_22040.
  3-(3-Hydroxyphenyl)propanoic acid => 3-(2,3-Dihydroxyphenyl)propanoate. 3-(3-Hydroxyphenyl)propanoic acid + Oxygen + NADH + H+ <=> 3-(2,3-Dihydroxyphenyl)propanoate + H2O + NAD+ (R06786, EC 1.14.13.127). Catalysed by 3-(3-hydroxy-phenyl)propionate hydroxylase: DEW08_07780.
  1-Hydroxymethylnaphthalene => 1-Naphthaldehyde. 1-Hydroxymethylnaphthalene + NAD+ <=> 1-Naphthaldehyde + NADH + H+ (R06917, EC 1.1.1.1). Catalysed by S-(hydroxymethyl)glutathione dehydrogenase / alcohol dehydrogenase: DEW08_20065; acetaldehyde dehydrogenase / alcohol dehydrogenase: DEW08_05745.
  (2-Naphthyl)methanol => 2-Naphthaldehyde. (2-Naphthyl)methanol + NAD+ <=> 2-Naphthaldehyde + NADH + H+ (R06927, EC 1.1.1.1). Catalysed by S-(hydroxymethyl)glutathione dehydrogenase / alcohol dehydrogenase: DEW08_20065; acetaldehyde dehydrogenase / alcohol dehydrogenase: DEW08_05745.

The pathway described above: Degradation of aromatic compounds - Azospirillum thermophilum
KEGG pathway azz01220
Class: Pathway map

Microorganisms are known to be capable of degrading diverse chemical substances including man-made chemicals in the environment that are mostly aromatic compounds. This diagram illustrates combination patterns of reaction modules for biodegradation of aromatic compounds, consisting of three main types of ring dihydroxylation modules, followed by meta- or ortho-cleavage modules, together with an optional preprocessing module for converting methyl group to carboxyl group on the aromatic ring.
